4-oxopentanoate degradation in an organism or community that the file does not name
Subsystem of Rectum.out.p_ctg.gfa.seq.fa.len.circular.fa.122 (ParkinsonLab/ChickenGIT_modeling), a genome-scale metabolic model of an organism or community that the file does not name. It holds 10 reactions and 2 genes.

1. Butanoate:CoA ligase (AMP-forming) (rxn00873_c0), EC 6.2.1.2, 6.2.1.3
   ATP + CoA + Butyrate => PPi + H+ + AMP + Butyryl-CoA  (cytosol)
   Genes: Rectum_out_p_ctg_gfa_seq_fa_len_circular_275233_276906
   KEGG R01176; MetaNetX MNXR106852

2. (3R)-3-Hydroxyacyl-CoA:NADP+ oxidoreductase (rxn06038_c0), EC 1.1.1.36
   NADP + (R)-3-Hydroxyacyl-CoA <=> H+ + NADPH + 3-Oxoacyl-CoA  (cytosol)
   Genes: Rectum_out_p_ctg_gfa_seq_fa_len_circular_327548_328285
   KEGG R01779; MetaNetX MNXR107165

3. 3_Hydroxybutyryl_CoA_reductase (rxn11381_c0), EC 1.1.1.36
   NAD + M_3_Hydroxybutyryl_CoA <=> 2 H+ + NADH + Acetoacetyl-CoA  (cytosol)
   Genes: Rectum_out_p_ctg_gfa_seq_fa_len_circular_327548_328285

4. (R)-3-Hydroxybutanoyl-CoA:NADP+ oxidoreductase (rxn01453_c0), EC 1.1.1.36
   H+ + NADPH + Acetoacetyl-CoA => NADP + (R)-3-Hydroxybutanoyl-CoA  (cytosol)
   Genes: Rectum_out_p_ctg_gfa_seq_fa_len_circular_327548_328285
   KEGG R01977; MetaNetX MNXR107256

5. (S)-3-Hydroxybutanoyl-CoA:NADP+ oxidoreductase (rxn03861_c0), EC 1.1.1.36
   2 H+ + NADPH + Acetoacetyl-CoA => NADP + 3-Hydroxybutanoyl-CoA  (cytosol)
   Genes: Rectum_out_p_ctg_gfa_seq_fa_len_circular_327548_328285
   KEGG R05576; MetaNetX MNXR109694

6. (3R)-3-Hydroxyacyl-CoA:NADP+ oxidoreductase (rxn12767_c0), EC 1.1.1.36
   H+ + NADPH + 3-Oxodecanoyl-CoA <=> NADP + (R)-Hydroxydecanoyl-CoA  (cytosol)
   Genes: Rectum_out_p_ctg_gfa_seq_fa_len_circular_327548_328285

7. (R)-Hydroxyacyl-CoA:NADP oxidoreductase (rxn12768_c0), EC 1.1.1.36
   H+ + NADPH + 3-Oxododecanoyl-CoA <=> NADP + (R)-3-Hydroxydodecanoyl-CoA  (cytosol)
   Genes: Rectum_out_p_ctg_gfa_seq_fa_len_circular_327548_328285

8. (3R)-3-Hydroxyacyl-CoA:NADP+ oxidoreductase (rxn12769_c0), EC 1.1.1.36
   H+ + NADPH + 3-Oxotetradecanoyl-CoA <=> NADP + (R)-3-hydroxytetradecanoyl-coa  (cytosol)
   Genes: Rectum_out_p_ctg_gfa_seq_fa_len_circular_327548_328285

9. (3R)-3-Hydroxyacyl-CoA:NADP+ oxidoreductase (rxn12770_c0), EC 1.1.1.36
   H+ + NADPH + 3-Oxohexanoyl-CoA <=> NADP + (R)-Hydroxyhexanoyl-CoA  (cytosol)
   Genes: Rectum_out_p_ctg_gfa_seq_fa_len_circular_327548_328285

10. (3R)-3-Hydroxyacyl-CoA:NADP+ oxidoreductase (rxn12771_c0), EC 1.1.1.36
   H+ + NADPH + 3-Oxooctanoyl-CoA <=> NADP + (R)-Hydroxyoctanoyl-CoA  (cytosol)
   Genes: Rectum_out_p_ctg_gfa_seq_fa_len_circular_327548_328285